# Propanoate metabolism - Mesorhizobium sp. 131-2-1
KEGG pathway mesx00640
Organism: Mesorhizobium sp. 131-2-1
Derived from the reference map by orthology, which does not show that the pathway is active here.
Only part of this genome's gene assignments is listed here.
Class: Metabolism > Carbohydrate metabolism

Reactions
(R)-Methylmalonyl-CoA <=> Succinyl-CoA (R00833, EC 5.4.99.2). Catalysed by methylmalonyl-CoA mutase: MesoLj131a_49370.
Propanoate <=> Propanoyl-CoA. Acetyl-CoA + Propanoate <=> Acetate + Propanoyl-CoA (R00928, EC 2.8.3.1). Catalysed by propionate CoA-transferase: MesoLj131a_18500.
Acetyl-CoA => Malonyl-CoA. ATP + Acetyl-CoA + HCO3- <=> ADP + Orthophosphate + Malonyl-CoA (R00742, EC 6.4.1.2). Catalysed by acetyl-CoA carboxylase, biotin carboxylase subunit: MesoLj131a_32830; acetyl-CoA carboxylase carboxyl transferase subunit beta: accD (MesoLj131a_05900).
Succinate <=> Succinyl-CoA. ATP + Succinate + CoA <=> ADP + Orthophosphate + Succinyl-CoA (R00405, EC 6.2.1.5). Catalysed by succinyl-CoA synthetase alpha subunit: MesoLj131a_09650; succinyl-CoA synthetase beta subunit: sucC_1 (MesoLj131a_09610).
(S)-Lactate <=> Lactoyl-CoA. Lactoyl-CoA + Propanoate <=> (S)-Lactate + Propanoyl-CoA (R01449, EC 2.8.3.1). Catalysed by propionate CoA-transferase: MesoLj131a_18500.
